iML1515_TFA (SchubertP/DeleteriousGenes): Transport, Inner Membrane (part 1 of 3)
Organism: Escherichia coli str. K-12 substr. MG1655
438 reactions and 301 genes.
The model file names no subsystems; reactions are grouped by the subsystem or pathway that their identifiers have in BiGG, VMH, KEGG or MetaCyc, so a group may be only a fragment of its pathway.

1. Sucrose transport via PEP:Pyr  (periplasm) (SUCptspp)
   Phosphoenolpyruvate [cytosol] + Sucrose [periplasm] → Pyruvate [cytosol] + Sucrose 6-phosphate [cytosol] + flux forward coupling for R_SUCptspp [cytosol]
   Genes: crr [b2417] and ptsH [b2415] and ptsI [b2416] and murP [b2429]

2. Pyruvate reversible transport via proton symport (periplasm) (rev) (PYRt2rpp_REV)
   H+ [cytosol] + Pyruvate [cytosol] → H+ [periplasm] + Pyruvate [periplasm] + flux reverse coupling for R_PYRt2rpp [cytosol]
   Genes: cstA [b0598] or btsT [b4354]

3. Pyruvate reversible transport via proton symport (periplasm) (PYRt2rpp)
   H+ [periplasm] + Pyruvate [periplasm] → H+ [cytosol] + Pyruvate [cytosol] + flux forward coupling for R_PYRt2rpp [cytosol]
   Genes: cstA [b0598] or btsT [b4354]

4. Taurine transport via ABC system (periplasm) (TAURabcpp), EC 3.6.3.36
   ATP [cytosol] + H2O [cytosol] + Taurine [periplasm] → ADP [cytosol] + H+ [cytosol] + Phosphate [cytosol] + Taurine [cytosol] + flux forward coupling for R_TAURabcpp [cytosol]
   Genes: tauA [b0365] and tauC [b0367] and tauB [b0366]

5. NMN transport via NMN glycohydrolase (periplasm) (NMNt7pp), EC 3.2.2.14
   H2O [cytosol] + NMN [periplasm] → H+ [cytosol] + Nicotinamide [cytosol] + Alpha-D-Ribose 5-phosphate [cytosol] + flux forward coupling for R_NMNt7pp [cytosol]

6. D-xylose transport in via proton symport (periplasm) (XYLt2pp)
   H+ [periplasm] + D-Xylose [periplasm] → H+ [cytosol] + D-Xylose [cytosol] + flux forward coupling for R_XYLt2pp [cytosol]
   Genes: xylE [b4031]

7. Thiamine transport via ABC system (periplasm) (THMabcpp)
   ATP [cytosol] + H2O [cytosol] + Thiamin [periplasm] → ADP [cytosol] + H+ [cytosol] + Phosphate [cytosol] + Thiamin [cytosol] + flux forward coupling for R_THMabcpp [cytosol]
   Genes: thiQ [b0066] and thiB [b0068] and thiP [b0067]

8. Trehalose transport via PEP:Pyr PTS (periplasm) (TREptspp), EC 2.7.1.69
   Phosphoenolpyruvate [cytosol] + Trehalose [periplasm] → Pyruvate [cytosol] + Alpha,alpha'-Trehalose 6-phosphate [cytosol] + flux forward coupling for R_TREptspp [cytosol]
   Genes: crr [b2417] and treB [b4240] and ptsI [b2416] and ptsH [b2415]

9. D-xylose transport via ABC system (periplasm) (XYLabcpp)
   ATP [cytosol] + H2O [cytosol] + D-Xylose [periplasm] → ADP [cytosol] + H+ [cytosol] + Phosphate [cytosol] + D-Xylose [cytosol] + flux forward coupling for R_XYLabcpp [cytosol]
   Genes: xylH [b3568] and xylF [b3566] and xylG [b3567]

10. L-xylulose transport in via proton symport (periplasm) (XYLUt2pp)
   H+ [periplasm] + L-Xylulose [periplasm] → H+ [cytosol] + L-Xylulose [cytosol] + flux forward coupling for R_XYLUt2pp [cytosol]
   Genes: yiaM [b3577] and yiaN [b3578] and yiaO [b3579]

11. Cob(1)alamin transport via ABC system (periplasm) (CBL1abcpp), EC 3.6.3.33
   ATP [cytosol] + Cob(I)alamin [periplasm] + H2O [cytosol] → ADP [cytosol] + Cob(I)alamin [cytosol] + H+ [cytosol] + Phosphate [cytosol]
   Genes: btuD [b1709] and btuF [b0158] and btuC [b1711]

12. N-Acetyl-D-glucosamine transport via PEP:Pyr PTS  (periplasm) (ACGAptspp)
   N-Acetyl-D-glucosamine [periplasm] + Phosphoenolpyruvate [cytosol] → N-Acetyl-D-glucosamine 6-phosphate [cytosol] + Pyruvate [cytosol] + flux forward coupling for R_ACGAptspp [cytosol]
   Genes: (ptsI [b2416] and crr [b2417] and ptsH [b2415] and ptsG [b1101]) or (ptsH [b2415] and ptsI [b2416] and nagE [b0679])

13. N-acetyl-D-mannosamine transport via PTS  (periplasm) (ACMANAptspp)
   N-Acetyl-D-mannosamine [periplasm] + Phosphoenolpyruvate [cytosol] → N-Acetyl-D-mannosamine 6-phosphate [cytosol] + Pyruvate [cytosol] + flux forward coupling for R_ACMANAptspp [cytosol]
   Genes: ptsH [b2415] and manY [b1818] and ptsI [b2416] and manX [b1817] and manZ [b1819]

14. N-acetylneuraminate proton symport (periplasm) (ACNAMt2pp)
   N-Acetylneuraminate [periplasm] + H+ [periplasm] → N-Acetylneuraminate [cytosol] + H+ [cytosol] + flux forward coupling for R_ACNAMt2pp [cytosol]
   Genes: nanT [b3224]

15. M-diaminopimelic acid ABC transport (periplasm) (DAPabcpp)
   Meso-2,6-Diaminoheptanedioate [periplasm] + ATP [cytosol] + H2O [cytosol] → Meso-2,6-Diaminoheptanedioate [cytosol] + ADP [cytosol] + H+ [cytosol] + Phosphate [cytosol] + flux forward coupling for R_DAPabcpp [cytosol]

16. CO2 transporter via diffusion (periplasm) (CO2tpp)
   CO2 [periplasm] → CO2 [cytosol] + flux forward coupling for R_CO2tpp [cytosol]
   Genes: none (spontaneous)

17. D-allose transport via ABC system (periplasm) (ALLabcpp)
   D-Allose [periplasm] + ATP [cytosol] + H2O [cytosol] → ADP [cytosol] + D-Allose [cytosol] + H+ [cytosol] + Phosphate [cytosol] + flux forward coupling for R_ALLabcpp [cytosol]
   Genes: alsA [b4087] and alsB [b4088] and alsC [b4086]

18. L-ascorbate transport via PEP:Pyr PTS (periplasm) (ASCBptspp)
   L-Ascorbate [periplasm] + Phosphoenolpyruvate [cytosol] → L-ascorbate-6-phosphate [cytosol] + Pyruvate [cytosol] + flux forward coupling for R_ASCBptspp [cytosol]
   Genes: ulaC [b4195] and ulaA [b4193] and ptsH [b2415] and ptsI [b2416] and ulaB [b4194]

19. Nicotinic acid uptake (periplasm) (NACtpp)
   Nicotinate [periplasm] → Nicotinate [cytosol] + flux forward coupling for R_NACtpp [cytosol]

20. Deoxyguanosine transport in via proton symport (periplasm) (DGSNt2pp)
   Deoxyguanosine [periplasm] + H+ [periplasm] → Deoxyguanosine [cytosol] + H+ [cytosol] + flux forward coupling for R_DGSNt2pp [cytosol]
   Genes: nupG [b2964]

21. Deoxyinosine transport in via proton symport (periplasm) (DINSt2pp)
   Deoxyinosine [periplasm] + H+ [periplasm] → Deoxyinosine [cytosol] + H+ [cytosol] + flux forward coupling for R_DINSt2pp [cytosol]
   Genes: nupG [b2964]

22. Deoxyuridine transport in via proton symport (periplasm) (DURIt2pp)
   Deoxyuridine [periplasm] + H+ [periplasm] → Deoxyuridine [cytosol] + H+ [cytosol] + flux forward coupling for R_DURIt2pp [cytosol]
   Genes: nupC [b2393] or nupG [b2964]

23. D-fructose transport via PEP:Pyr PTS (periplasm) (FRUptspp)
   D-Fructose [periplasm] + Phosphoenolpyruvate [cytosol] → D-Fructose 1-phosphate [cytosol] + Pyruvate [cytosol] + flux forward coupling for R_FRUptspp [cytosol]
   Genes: ptsH [b2415] and fruA [b2167] and fruB [b2169] and ptsI [b2416]

24. D-galactose transport in via proton symport (periplasm) (GALt2pp)
   D-Galactose [periplasm] + H+ [periplasm] → D-Galactose [cytosol] + H+ [cytosol] + flux forward coupling for R_GALt2pp [cytosol]
   Genes: galP [b2943]

25. Cytosine transport in via proton symport (periplasm) (CSNt2pp)
   Cytosine [periplasm] + H+ [periplasm] → Cytosine [cytosol] + H+ [cytosol] + flux forward coupling for R_CSNt2pp [cytosol]
   Genes: codB [b0336]

26. Cyanate transport via proton symport (periplasm) (CYNTt2pp)
   Cyanate [periplasm] + H+ [periplasm] → Cyanate [cytosol] + H+ [cytosol] + flux forward coupling for R_CYNTt2pp [cytosol]
   Genes: cynX [b0341]

27. D-sorbitol transport via PEP:Pyr PTS (periplasm) (SBTptspp)
   Phosphoenolpyruvate [cytosol] + D-Sorbitol [periplasm] → Pyruvate [cytosol] + D-Sorbitol 6-phosphate [cytosol] + flux forward coupling for R_SBTptspp [cytosol]
   Genes: ptsI [b2416] and srlB [b2704] and srlE [b2703] and srlA [b2702] and ptsH [b2415]

28. Deoxyadenosine transport in via proton symport (periplasm) (DADNt2pp)
   Deoxyadenosine [periplasm] + H+ [periplasm] → Deoxyadenosine [cytosol] + H+ [cytosol] + flux forward coupling for R_DADNt2pp [cytosol]
   Genes: nupC [b2393] or nupG [b2964]

29. Deoxycytidine transport in via proton symport (periplasm) (DCYTt2pp)
   Deoxycytidine [periplasm] + H+ [periplasm] → Deoxycytidine [cytosol] + H+ [cytosol] + flux forward coupling for R_DCYTt2pp [cytosol]
   Genes: nupC [b2393] or nupG [b2964]

30. Butanesulfonate transport via ABC system (periplasm) (BUTSO3abcpp)
   ATP [cytosol] + Butanesulfonate [periplasm] + H2O [cytosol] → ADP [cytosol] + Butanesulfonate [cytosol] + H+ [cytosol] + Phosphate [cytosol] + flux forward coupling for R_BUTSO3abcpp [cytosol]
   Genes: (ssuC [b0934] and ssuB [b0933] and ssuA [b0936]) or (tauB [b0366] and tauA [b0365] and tauC [b0367])

31. Ethanesulfonate transport via ABC system (periplasm) (ETHSO3abcpp)
   ATP [cytosol] + Ethanesulfonate [periplasm] + H2O [cytosol] → ADP [cytosol] + Ethanesulfonate [cytosol] + H+ [cytosol] + Phosphate [cytosol] + flux forward coupling for R_ETHSO3abcpp [cytosol]
   Genes: ssuC [b0934] and ssuB [b0933] and ssuA [b0936]

32. Enterochelin transport (secretion) (FEENTERtpp)
   Enterochelin [cytosol] + H+ [periplasm] → Enterochelin [periplasm] + H+ [cytosol]
   Genes: entS [b0591]

33. Sulfoacetate transport via ABC system (periplasm) (SULFACabcpp)
   ATP [cytosol] + H2O [cytosol] + Sulfoacetate [periplasm] → ADP [cytosol] + H+ [cytosol] + Phosphate [cytosol] + Sulfoacetate [cytosol] + flux forward coupling for R_SULFACabcpp [cytosol]
   Genes: ssuC [b0934] and ssuB [b0933] and ssuA [b0936]

34. Protoheme transport via ABC system (periplasm) (PHEMEabcpp), EC 3.6.3.41
   ATP [cytosol] + H2O [cytosol] + Protoheme [cytosol] → ADP [cytosol] + H+ [cytosol] + Protoheme [periplasm] + Phosphate [cytosol]
   Genes: ccmD [b2198] and ccmC [b2199] and ccmE [b2197] and ccmB [b2200] and ccmA [b2201]

35. L-methionine S-oxide transport via ABC system (periplasm) (METSOX1abcpp)
   ATP [cytosol] + H2O [cytosol] + L-Methionine Sulfoxide [periplasm] → ADP [cytosol] + H+ [cytosol] + L-Methionine Sulfoxide [cytosol] + Phosphate [cytosol]

36. Cronobetaine outward transport (H+ antiport) (CTBTt2rpp)
   Crotonobetaine [periplasm] + H+ [periplasm] ⇌ Crotonobetaine [cytosol] + H+ [cytosol]
   Genes: proP [b4111]

37. Lipoate transport via proton symport (periplasm) (LIPOt2pp)
   H+ [periplasm] + Lipoate [periplasm] → H+ [cytosol] + Lipoate [cytosol] + flux forward coupling for R_LIPOt2pp [cytosol]

38. Isethionate transport via ABC system (periplasm) (ISETACabcpp)
   ATP [cytosol] + H2O [cytosol] + Isethionic acid [periplasm] → ADP [cytosol] + H+ [cytosol] + Isethionic acid [cytosol] + Phosphate [cytosol] + flux forward coupling for R_ISETACabcpp [cytosol]
   Genes: (tauA [b0365] and tauB [b0366] and tauC [b0367]) or (ssuB [b0933] and ssuC [b0934] and ssuA [b0936])

39. Na+/myo-inositol symporter (periplasm) (INOSTt4pp)
   Myo-Inositol [periplasm] + Sodium [periplasm] → Myo-Inositol [cytosol] + Sodium [cytosol]
   Genes: yidK [b3679]

40. L-methionine R-oxide transport via ABC system (periplasm) (METSOX2abcpp)
   ATP [cytosol] + H2O [cytosol] + L-methionine-R-sulfoxide [periplasm] → ADP [cytosol] + H+ [cytosol] + L-methionine-R-sulfoxide [cytosol] + Phosphate [cytosol]

41. Methanesulfonate transport via ABC system (periplasm) (MSO3abcpp)
   ATP [cytosol] + H2O [cytosol] + Methanesulfonate [periplasm] → ADP [cytosol] + H+ [cytosol] + Methanesulfonate [cytosol] + Phosphate [cytosol] + flux forward coupling for R_MSO3abcpp [cytosol]
   Genes: ssuB [b0933] and ssuA [b0936] and ssuC [b0934]

42. Shikimate transport in via proton symport (periplasm) (SKMt2pp)
   H+ [periplasm] + Shikimate [periplasm] → H+ [cytosol] + Shikimate [cytosol] + flux forward coupling for R_SKMt2pp [cytosol]
   Genes: shiA [b1981]

43. Maltose transport via ABC system (periplasm) (MALTabcpp), EC 3.6.3.19
   ATP [cytosol] + H2O [cytosol] + Maltose [periplasm] → ADP [cytosol] + H+ [cytosol] + Maltose [cytosol] + Phosphate [cytosol] + flux forward coupling for R_MALTabcpp [cytosol]
   Genes: malF [b4033] and malK [b4035] and malG [b4032] and malE [b4034]

44. Maltohexaose transport via ABC system (periplasm) (MALTHXabcpp)
   ATP [cytosol] + H2O [cytosol] + Maltohexaose [periplasm] → ADP [cytosol] + H+ [cytosol] + Maltohexaose [cytosol] + Phosphate [cytosol] + flux forward coupling for R_MALTHXabcpp [cytosol]
   Genes: malE [b4034] and malG [b4032] and malF [b4033] and malK [b4035]

45. Maltopentaose transport via ABC system (periplasm) (MALTPTabcpp)
   ATP [cytosol] + H2O [cytosol] + Maltopentaose [periplasm] → ADP [cytosol] + H+ [cytosol] + Maltopentaose [cytosol] + Phosphate [cytosol] + flux forward coupling for R_MALTPTabcpp [cytosol]
   Genes: malK [b4035] and malG [b4032] and malF [b4033] and malE [b4034]

46. Maltotriose transport via ABC system (periplasm) (MALTTRabcpp), EC 3.6.3
   ATP [cytosol] + H2O [cytosol] + Maltotriose [periplasm] → ADP [cytosol] + H+ [cytosol] + Maltotriose [cytosol] + Phosphate [cytosol] + flux forward coupling for R_MALTTRabcpp [cytosol]
   Genes: malE [b4034] and malK [b4035] and malF [b4033] and malG [b4032]

47. Maltotetraose transport via ABC system (periplasm) (MALTTTRabcpp), EC 3.6.3
   ATP [cytosol] + H2O [cytosol] + Maltotetraose [periplasm] → ADP [cytosol] + H+ [cytosol] + Maltotetraose [cytosol] + Phosphate [cytosol] + flux forward coupling for R_MALTTTRabcpp [cytosol]
   Genes: malF [b4033] and malG [b4032] and malE [b4034] and malK [b4035]

48. Mannose-6-phosphate transport via phosphate antiport (periplasm) (MAN6Pt6_2pp)
   D-Mannose 6-phosphate [periplasm] + 2 Phosphate [cytosol] → D-Mannose 6-phosphate [cytosol] + 2 Phosphate [periplasm] + flux forward coupling for R_MAN6Pt6_2pp [cytosol]
   Genes: uhpT [b3666]

49. Coprogen transport via ABC system (periplasm) (CPGNabcpp)
   ATP [cytosol] + Coprogen [periplasm] + H2O [cytosol] → ADP [cytosol] + Coprogen [cytosol] + H+ [cytosol] + Phosphate [cytosol]
   Genes: fhuC [b0151] and fhuB [b0153] and fhuD [b0152]

50. 2-O-alpha-mannosyl-D-glycerate transport via PEP:Pyr PTS (periplasm) (MANGLYCptspp)
   2(alpha-D-Mannosyl)-D-glycerate [periplasm] + Phosphoenolpyruvate [cytosol] → 2(alpha-D-Mannosyl-6-phosphate)-D-glycerate [cytosol] + Pyruvate [cytosol] + flux forward coupling for R_MANGLYCptspp [cytosol]
   Genes: ptsH [b2415] and mngA [b0731] and ptsI [b2416]

51. Cobinamide transport via ABC system (uptake, periplasm) (CBIuabcpp), EC 3.6.3.33
   ATP [cytosol] + Cobinamide [periplasm] + H2O [cytosol] → ADP [cytosol] + Cobinamide [cytosol] + H+ [cytosol] + Phosphate [cytosol]
   Genes: btuC [b1711] and btuF [b0158] and btuD [b1709]

52. L-rhamnose transport via proton symport (periplasm) (RMNtpp)
   H+ [periplasm] + L-Rhamnose [periplasm] → H+ [cytosol] + L-Rhamnose [cytosol] + flux forward coupling for R_RMNtpp [cytosol]
   Genes: rhaT [b3907]

53. Mannitol transport via PEP:Pyr PTS (periplasm) (MNLptspp)
   D-Mannitol [periplasm] + Phosphoenolpyruvate [cytosol] → D-Mannitol 1-phosphate [cytosol] + Pyruvate [cytosol] + flux forward coupling for R_MNLptspp [cytosol]
   Genes: (ptsH [b2415] and mtlA [b3599] and ptsI [b2416]) or (ptsH [b2415] and cmtB [b2934] and cmtA [b2933] and ptsI [b2416]) or (ptsH [b2415] and srlB [b2704] and srlA [b2702] and srlE [b2703] and ptsI [b2416])

54. NMN permease (periplasm) (NMNPtpp)
   NMN [periplasm] → NMN [cytosol] + flux forward coupling for R_NMNPtpp [cytosol]
   Genes: pnuC [b0751]

55. Pantothenate sodium symporter (periplasm) (PNTOt4pp)
   Sodium [periplasm] + (R)-Pantothenate [periplasm] → Sodium [cytosol] + (R)-Pantothenate [cytosol]
   Genes: panF [b3258]

56. D-methionine transport via ABC system (periplasm) (METDabcpp)
   ATP [cytosol] + H2O [cytosol] + D-Methionine [periplasm] → ADP [cytosol] + H+ [cytosol] + D-Methionine [cytosol] + Phosphate [cytosol] + flux forward coupling for R_METDabcpp [cytosol]
   Genes: metI [b0198] and metN [b0199] and metQ [b0197]

57. L-Lyxose transport via proton symport (periplasm) (LYXt2pp)
   H+ [periplasm] + L-Lyxose [periplasm] → H+ [cytosol] + L-Lyxose [cytosol] + flux forward coupling for R_LYXt2pp [cytosol]
   Genes: rhaT [b3907]

58. Adenosylcobalamin transport via ABC system (periplasm) (ADOCBLabcpp)
   Adenosylcobalamin [periplasm] + ATP [cytosol] + H2O [cytosol] → Adenosylcobalamin [cytosol] + ADP [cytosol] + H+ [cytosol] + Phosphate [cytosol]
   Genes: btuD [b1709] and btuF [b0158] and btuC [b1711]

59. Crotonobetaine transport via ABC system (periplasm) (CTBTabcpp)
   ATP [cytosol] + Crotonobetaine [periplasm] + H2O [cytosol] → ADP [cytosol] + Crotonobetaine [cytosol] + H+ [cytosol] + Phosphate [cytosol]
   Genes: proW [b2678] and proV [b2677] and proX [b2679]

60. D-ribose transport via ABC system (periplasm) (RIBabcpp), EC 3.6.3.17
   ATP [cytosol] + H2O [cytosol] + D-Ribose [periplasm] → ADP [cytosol] + H+ [cytosol] + Phosphate [cytosol] + D-Ribose [cytosol] + flux forward coupling for R_RIBabcpp [cytosol]
   Genes: (ytfT [b4230] and ytfQ [b4227] and ytfR [b4485] and yjfF [b4231]) or (rbsC [b3750] and rbsB [b3751] and rbsA [b3749] and rbsD [b3748]) or (alsB [b4088] and alsC [b4086] and alsA [b4087])

61. Glycerol-3-phosphate : phosphate antiporter (periplasm) (GLYC3Pt6pp)
   Glycerol 3-phosphate [periplasm] + Phosphate [cytosol] → Glycerol 3-phosphate [cytosol] + Phosphate [periplasm] + flux forward coupling for R_GLYC3Pt6pp [cytosol]
   Genes: glpT [b2240]

62. S-methylmethionine permease (periplasm) (MMETt2pp)
   H+ [periplasm] + S-Methyl-L-methionine [periplasm] → H+ [cytosol] + S-Methyl-L-methionine [cytosol] + flux forward coupling for R_MMETt2pp [cytosol]
   Genes: mmuP [b0260]

63. H2O transport via diffusion (periplasm) (H2Otpp)
   H2O [periplasm] ⇌ H2O [cytosol]
   Genes: aqpZ [b0875] (can also be spontaneous)

64. L-glutamine transport via ABC system (periplasm) (GLNabcpp), EC 3.6.3.21
   ATP [cytosol] + L-Glutamine [periplasm] + H2O [cytosol] → ADP [cytosol] + L-Glutamine [cytosol] + H+ [cytosol] + Phosphate [cytosol] + flux forward coupling for R_GLNabcpp [cytosol]
   Genes: glnH [b0811] and glnQ [b0809] and glnP [b0810]

65. 1,4-alpha-D-glucan transport via ABC system (periplasm) (14GLUCANabcpp)
   1,4-alpha-D-glucan [periplasm] + ATP [cytosol] + H2O [cytosol] → 1,4-alpha-D-glucan [cytosol] + ADP [cytosol] + H+ [cytosol] + Phosphate [cytosol]
   Genes: malG [b4032] and malE [b4034] and malK [b4035] and malF [b4033]

66. Galactitol transport via PEP:Pyr PTS (periplasm) (GALTptspp)
   Galactitol [periplasm] + Phosphoenolpyruvate [cytosol] → Galactitol 1-phosphate [cytosol] + Pyruvate [cytosol] + flux forward coupling for R_GALTptspp [cytosol]
   Genes: gatC [b2092] and ptsH [b2415] and gatA [b2094] and gatB [b2093] and ptsI [b2416]

67. D-glucose transport via PEP:Pyr PTS (periplasm) (GLCptspp)
   D-Glucose [periplasm] + Phosphoenolpyruvate [cytosol] → D-Glucose 6-phosphate [cytosol] + Pyruvate [cytosol] + flux forward coupling for R_GLCptspp [cytosol]
   Genes: (malX [b1621] and ptsH [b2415] and crr [b2417] and ptsI [b2416]) or (ptsG [b1101] and ptsI [b2416] and ptsH [b2415] and crr [b2417]) or (manZ [b1819] and ptsH [b2415] and manY [b1818] and manX [b1817] and ptsI [b2416])

68. D-glucose transport in via proton symport (periplasm) (GLCt2pp)
   D-Glucose [periplasm] + H+ [periplasm] → D-Glucose [cytosol] + H+ [cytosol] + flux forward coupling for R_GLCt2pp [cytosol]
   Genes: galP [b2943]

69. Sn-Glycerol 3-phosphate transport via ABC system (periplasm) (GLYC3Pabcpp), EC 3.6.3.20
   ATP [cytosol] + Glycerol 3-phosphate [periplasm] + H2O [cytosol] → ADP [cytosol] + Glycerol 3-phosphate [cytosol] + H+ [cytosol] + Phosphate [cytosol] + flux forward coupling for R_GLYC3Pabcpp [cytosol]
   Genes: ugpA [b3452] and ugpE [b3451] and ugpB [b3453] and ugpC [b3450]

70. N-acetylmuramate transport via PEP:Pyr PTS (periplasm) (ACMUMptspp)
   N-Acetylmuramate [periplasm] + Phosphoenolpyruvate [cytosol] → N-acetylmuramate 6-phosphate [cytosol] + Pyruvate [cytosol] + flux forward coupling for R_ACMUMptspp [cytosol]
   Genes: crr [b2417] and ptsI [b2416] and ptsH [b2415] and murP [b2429]

71. D-galactose transport via ABC system (periplasm) (GALabcpp), EC 3.6.3.17
   ATP [cytosol] + D-Galactose [periplasm] + H2O [cytosol] → ADP [cytosol] + D-Galactose [cytosol] + H+ [cytosol] + Phosphate [cytosol] + flux forward coupling for R_GALabcpp [cytosol]
   Genes: (mglC [b2148] and mglA [b2149] and mglB [b2150]) or (ytfQ [b4227] and ytfT [b4230] and ytfR [b4485] and yjfF [b4231])

72. Aerobactin transport via ABC system (periplasm) (ARBTNabcpp)
   Aerobactin [periplasm] + ATP [cytosol] + H2O [cytosol] → ADP [cytosol] + Aerobactin [cytosol] + H+ [cytosol] + Phosphate [cytosol]
   Genes: fhuC [b0151] and fhuB [b0153] and fhuD [b0152]

73. Arsenite efflux via ATP hydrolysis (periplasm) (ASO3t8pp), EC 3.6.3.16
   Arsenite [cytosol] + ATP [cytosol] + H2O [cytosol] → ADP [cytosol] + Arsenite [periplasm] + H+ [cytosol] + Phosphate [cytosol]
   Genes: arsB [b3502]

74. H2s transport (periplasm) (H2St1pp)
   Hydrogen sulfide [cytosol] → Hydrogen sulfide [periplasm] + flux forward coupling for R_H2St1pp [cytosol]
   Genes: none (spontaneous)

75. Cellobiose transport via PEPPyr PTS (CELBpts)
   Cellobiose [extracellular space] + Phosphoenolpyruvate [cytosol] → 6-Phospho-beta-D-glucosyl-(1,4)-D-glucose [cytosol] + Pyruvate [cytosol] + flux forward coupling for R_CELBpts [cytosol]
   Genes: (ascF [b2715] and ptsI [b2416] and ptsH [b2415]) or (ptsI [b2416] and chbB [b1738] and chbC [b1737] and chbA [b1736] and ptsH [b2415])

76. D-mannose transport via PEP:Pyr PTS (periplasm) (MANptspp)
   D-Mannose [periplasm] + Phosphoenolpyruvate [cytosol] → D-Mannose 6-phosphate [cytosol] + Pyruvate [cytosol] + flux forward coupling for R_MANptspp [cytosol]
   Genes: manZ [b1819] and manY [b1818] and manX [b1817] and ptsI [b2416] and ptsH [b2415]

77. Maltose transport via PEP:Pyr PTS (periplasm) (MALTptspp)
   Maltose [periplasm] + Phosphoenolpyruvate [cytosol] → Maltose 6'-phosphate [cytosol] + Pyruvate [cytosol] + flux forward coupling for R_MALTptspp [cytosol]
   Genes: malX [b1621] and crr [b2417] and ptsH [b2415] and ptsI [b2416]

78. D-cysteine uptake via ABC system (periplasm) (CYSDabcpp)
   ATP [cytosol] + D-Cysteine [periplasm] + H2O [cytosol] → ADP [cytosol] + D-Cysteine [cytosol] + H+ [cytosol] + Phosphate [cytosol] + flux forward coupling for R_CYSDabcpp [cytosol]

79. D-glucose transport via ABC system (periplasm) (GLCabcpp), EC 3.6.3.17
   ATP [cytosol] + D-Glucose [periplasm] + H2O [cytosol] → ADP [cytosol] + D-Glucose [cytosol] + H+ [cytosol] + Phosphate [cytosol] + flux forward coupling for R_GLCabcpp [cytosol]
   Genes: mglA [b2149] and mglC [b2148] and mglB [b2150]

80. L-homoserineserine efflux via proton symport (HOMt2pp)
   H+ [periplasm] + L-Homoserine [cytosol] → H+ [cytosol] + L-Homoserine [periplasm] + flux forward coupling for R_HOMt2pp [cytosol]
   Genes: rhtA [b0813] or rhtB [b3824]

81. O-Acetyl-L-serine export via facilitated transport (ACSERtpp)
   O-Acetyl-L-serine [cytosol] → O-Acetyl-L-serine [periplasm] + flux forward coupling for R_ACSERtpp [cytosol]
   Genes: eamB [b2578] or eamA [b1533]

82. 2-Acyl-sn-glycero-3-phosphoethanolamine (n-C12:0) transporter via facilitated diffusion (periplasm) (2AGPE120tipp)
   2-Acyl-sn-glycero-3-phosphoethanolamine (n-C12:0) [periplasm] → 2-Acyl-sn-glycero-3-phosphoethanolamine (n-C12:0) [cytosol] + flux forward coupling for R_2AGPE120tipp [cytosol]
   Genes: lplT [b2835]

83. Sn-glycerol-3-phosphoglycerol transport via ABC system (periplasm) (G3PGabcpp)
   ATP [cytosol] + Glycerophosphoglycerol [periplasm] + H2O [cytosol] → ADP [cytosol] + Glycerophosphoglycerol [cytosol] + H+ [cytosol] + Phosphate [cytosol] + flux forward coupling for R_G3PGabcpp [cytosol]
   Genes: ugpC [b3450] and ugpE [b3451] and ugpB [b3453] and ugpA [b3452]

84. Sn-glycerol-3-phosphoethanolamine transport via ABC system (periplasm) (G3PIabcpp)
   ATP [cytosol] + Sn-Glycero-3-phospho-1-inositol [periplasm] + H2O [cytosol] → ADP [cytosol] + Sn-Glycero-3-phospho-1-inositol [cytosol] + H+ [cytosol] + Phosphate [cytosol] + flux forward coupling for R_G3PIabcpp [cytosol]
   Genes: ugpC [b3450] and ugpE [b3451] and ugpB [b3453] and ugpA [b3452]

85. Sn-glycerol-3-phosphoserine transport via ABC system (periplasm) (G3PSabcpp)
   ATP [cytosol] + Glycerophosphoserine [periplasm] + H2O [cytosol] → ADP [cytosol] + Glycerophosphoserine [cytosol] + H+ [cytosol] + Phosphate [cytosol] + flux forward coupling for R_G3PSabcpp [cytosol]
   Genes: ugpC [b3450] and ugpE [b3451] and ugpB [b3453] and ugpA [b3452]

86. 2-Acyl-sn-glycero-3-phosphatidate (n-C12:0) transporter via facilitated diffusion (periplasm) (2AGPA120tipp)
   2-dodecanoyl-sn-glycerol 3-phosphate [periplasm] → 2-dodecanoyl-sn-glycerol 3-phosphate [cytosol] + flux forward coupling for R_2AGPA120tipp [cytosol]
   Genes: lplT [b2835]

87. 2-Acyl-sn-glycero-3-phosphoglycerol (n-C18:0) transporter via facilitated diffusion (periplasm) (2AGPG180tipp)
   2-Acyl-sn-glycero-3-phosphoglycerol (n-C18:0) [periplasm] → 2-Acyl-sn-glycero-3-phosphoglycerol (n-C18:0) [cytosol] + flux forward coupling for R_2AGPG180tipp [cytosol]
   Genes: lplT [b2835]

88. 2-Acyl-sn-glycero-3-phosphoglycerol (n-C14:1) transporter via facilitated diffusion (periplasm) (2AGPG141tipp)
   2-Acyl-sn-glycero-3-phosphoglycerol (n-C14:1) [periplasm] → 2-Acyl-sn-glycero-3-phosphoglycerol (n-C14:1) [cytosol] + flux forward coupling for R_2AGPG141tipp [cytosol]
   Genes: lplT [b2835]

89. 2-Acyl-sn-glycero-3-phosphoglycerol (n-C16:1) transporter via facilitated diffusion (periplasm) (2AGPG161tipp)
   2-Acyl-sn-glycero-3-phosphoglycerol (n-C16:1) [periplasm] → 2-Acyl-sn-glycero-3-phosphoglycerol (n-C16:1) [cytosol] + flux forward coupling for R_2AGPG161tipp [cytosol]
   Genes: lplT [b2835]

90. 2-Acyl-sn-glycero-3-phosphoglycerol (n-C18:1) transporter via facilitated diffusion (periplasm) (2AGPG181tipp)
   2-Acyl-sn-glycero-3-phosphoglycerol (n-C18:1) [periplasm] → 2-Acyl-sn-glycero-3-phosphoglycerol (n-C18:1) [cytosol] + flux forward coupling for R_2AGPG181tipp [cytosol]
   Genes: lplT [b2835]

91. Phosphatidylglycerol transport via ABC system (n-C16:1, periplasm) (PG161abcpp)
   ATP [cytosol] + H2O [cytosol] + Phosphatidylglycerol (dihexadec-9-enoyl, n-C16:1) [cytosol] → ADP [cytosol] + H+ [cytosol] + Phosphatidylglycerol (dihexadec-9-enoyl, n-C16:1) [periplasm] + Phosphate [cytosol] + flux forward coupling for R_PG161abcpp [cytosol]
   Genes: msbA [b0914]

92. Phosphatidylglycerophosphate transport via ABC system (n-C12:0, periplasm) (PGP120abcpp)
   ATP [cytosol] + H2O [cytosol] + Phosphatidylglycerophosphate (didodecanoyl, n-C12:0) [cytosol] → ADP [cytosol] + H+ [cytosol] + Phosphatidylglycerophosphate (didodecanoyl, n-C12:0) [periplasm] + Phosphate [cytosol] + flux forward coupling for R_PGP120abcpp [cytosol]
   Genes: msbA [b0914]

93. Phosphatidylglycerophosphate transport via ABC system (n-C16:1, periplasm) (PGP161abcpp)
   ATP [cytosol] + H2O [cytosol] + Phosphatidylglycerophosphate (dihexadec-9-enoyl, n-C16:1) [cytosol] → ADP [cytosol] + H+ [cytosol] + Phosphatidylglycerophosphate (dihexadec-9-enoyl, n-C16:1) [periplasm] + Phosphate [cytosol] + flux forward coupling for R_PGP161abcpp [cytosol]
   Genes: msbA [b0914]

94. Phosphatidylglycerophosphate transport via ABC system (n-C18:1, periplasm) (PGP181abcpp)
   ATP [cytosol] + H2O [cytosol] + Phosphatidylglycerophosphate (dioctadec-11-enoyl, n-C18:1) [cytosol] → ADP [cytosol] + H+ [cytosol] + Phosphatidylglycerophosphate (dioctadec-11-enoyl, n-C18:1) [periplasm] + Phosphate [cytosol] + flux forward coupling for R_PGP181abcpp [cytosol]
   Genes: msbA [b0914]

95. Phosphatidate transport via ABC system (n-C12:0, periplasm) (PA120abcpp)
   ATP [cytosol] + H2O [cytosol] + 1,2-didodecanoyl-sn-glycerol 3-phosphate [cytosol] → ADP [cytosol] + H+ [cytosol] + 1,2-didodecanoyl-sn-glycerol 3-phosphate [periplasm] + Phosphate [cytosol] + flux forward coupling for R_PA120abcpp [cytosol]
   Genes: msbA [b0914]

96. Phosphatidate transport via ABC system (n-C16:0, periplasm) (PA160abcpp)
   ATP [cytosol] + H2O [cytosol] + 1,2-dihexadecanoyl-sn-glycerol 3-phosphate [cytosol] → ADP [cytosol] + H+ [cytosol] + 1,2-dihexadecanoyl-sn-glycerol 3-phosphate [periplasm] + Phosphate [cytosol] + flux forward coupling for R_PA160abcpp [cytosol]
   Genes: msbA [b0914]

97. D-alanyl-D-alanine (DalaDala) transport via ABC system (periplasm) (ALAALAabcpp)
   D-Alanyl-D-alanine [periplasm] + ATP [cytosol] + H2O [cytosol] → ADP [cytosol] + D-Alanyl-D-alanine [cytosol] + H+ [cytosol] + Phosphate [cytosol] + flux forward coupling for R_ALAALAabcpp [cytosol]
   Genes: (dppA [b3544] and dppC [b3542] and dppB [b3543] and dppF [b3540] and dppD [b3541]) or (ddpA [b1487] and ddpB [b1486] and ddpF [b1483] and ddpC [b1485] and ddpD [b1484])

98. Sn-glycerol-3-phosphoethanolamine transport via ABC system (periplasm) (G3PEabcpp)
   ATP [cytosol] + Sn-Glycero-3-phosphoethanolamine [periplasm] + H2O [cytosol] → ADP [cytosol] + Sn-Glycero-3-phosphoethanolamine [cytosol] + H+ [cytosol] + Phosphate [cytosol] + flux forward coupling for R_G3PEabcpp [cytosol]
   Genes: ugpC [b3450] and ugpE [b3451] and ugpB [b3453] and ugpA [b3452]

99. Sn-glycerol-3-phosphocholine transport via ABC system (periplasm) (G3PCabcpp)
   ATP [cytosol] + Sn-Glycero-3-phosphocholine [periplasm] + H2O [cytosol] → ADP [cytosol] + Sn-Glycero-3-phosphocholine [cytosol] + H+ [cytosol] + Phosphate [cytosol] + flux forward coupling for R_G3PCabcpp [cytosol]
   Genes: ugpC [b3450] and ugpE [b3451] and ugpB [b3453] and ugpA [b3452]

100. Phosphatidate transport via ABC system (n-C18:1, periplasm) (PA181abcpp)
   ATP [cytosol] + H2O [cytosol] + 1,2-dioctadec-11-enoyl-sn-glycerol 3-phosphate [cytosol] → ADP [cytosol] + H+ [cytosol] + 1,2-dioctadec-11-enoyl-sn-glycerol 3-phosphate [periplasm] + Phosphate [cytosol] + flux forward coupling for R_PA181abcpp [cytosol]
   Genes: msbA [b0914]

101. 1,2 diacylglycerol transport via flipping (periplasm to cytoplasm, n-C14:1) (12DGR141tipp)
   1,2-Diacyl-sn-glycerol (ditetradec-7-enoyl, n-C14:1) [periplasm] → 1,2-Diacyl-sn-glycerol (ditetradec-7-enoyl, n-C14:1) [cytosol] + flux forward coupling for R_12DGR141tipp [cytosol]

102. L-Prolinylglycine (Pro-Gly) transport via ABC system (periplasm) (PROGLYabcpp)
   ATP [cytosol] + H2O [cytosol] + L-Prolinylglycine [periplasm] → ADP [cytosol] + H+ [cytosol] + Phosphate [cytosol] + L-Prolinylglycine [cytosol] + flux forward coupling for R_PROGLYabcpp [cytosol]
   Genes: dppA [b3544] and dppC [b3542] and dppF [b3540] and dppD [b3541] and dppB [b3543]

103. 2-Acyl-sn-glycero-3-phosphoglycerol (n-C14:0) transporter via facilitated diffusion (periplasm) (2AGPG140tipp)
   2-Acyl-sn-glycero-3-phosphoglycerol (n-C14:0) [periplasm] → 2-Acyl-sn-glycero-3-phosphoglycerol (n-C14:0) [cytosol] + flux forward coupling for R_2AGPG140tipp [cytosol]
   Genes: lplT [b2835]

104. 2-Acyl-sn-glycero-3-phosphoglycerol (n-C16:0) transporter via facilitated diffusion (periplasm) (2AGPG160tipp)
   2-Acyl-sn-glycero-3-phosphoglycerol (n-C16:0) [periplasm] → 2-Acyl-sn-glycero-3-phosphoglycerol (n-C16:0) [cytosol] + flux forward coupling for R_2AGPG160tipp [cytosol]
   Genes: lplT [b2835]

105. Phosphatidylglycerol transport via ABC system (n-C16:0, periplasm) (PG160abcpp)
   ATP [cytosol] + H2O [cytosol] + Phosphatidylglycerol (dihexadecanoyl, n-C16:0) [cytosol] → ADP [cytosol] + H+ [cytosol] + Phosphatidylglycerol (dihexadecanoyl, n-C16:0) [periplasm] + Phosphate [cytosol] + flux forward coupling for R_PG160abcpp [cytosol]
   Genes: msbA [b0914]

106. Fructose transport via PEP:Pyr PTS (f6p generating) (periplasm) (FRUpts2pp)
   D-Fructose [periplasm] + Phosphoenolpyruvate [cytosol] → D-Fructose 6-phosphate [cytosol] + Pyruvate [cytosol] + flux forward coupling for R_FRUpts2pp [cytosol]
   Genes: manY [b1818] and manX [b1817] and ptsI [b2416] and manZ [b1819] and ptsH [b2415]

107. Phosphatidylglycerophosphate transport via ABC system (n-C14:0, periplasm) (PGP140abcpp)
   ATP [cytosol] + H2O [cytosol] + Phosphatidylglycerophosphate (ditetradecanoyl, n-C14:0) [cytosol] → ADP [cytosol] + H+ [cytosol] + Phosphatidylglycerophosphate (ditetradecanoyl, n-C14:0) [periplasm] + Phosphate [cytosol] + flux forward coupling for R_PGP140abcpp [cytosol]
   Genes: msbA [b0914]

108. Glucose-6-phosphate transport via phosphate antiport (periplasm) (G6Pt6_2pp)
   D-Glucose 6-phosphate [periplasm] + 2 Phosphate [cytosol] → D-Glucose 6-phosphate [cytosol] + 2 Phosphate [periplasm] + flux forward coupling for R_G6Pt6_2pp [cytosol]
   Genes: uhpT [b3666]

109. D-glucosamine transport via PEP:Pyr PTS (periplasm) (GAMptspp)
   D-Glucosamine [periplasm] + Phosphoenolpyruvate [cytosol] → D-Glucosamine 6-phosphate [cytosol] + Pyruvate [cytosol] + flux forward coupling for R_GAMptspp [cytosol]
   Genes: ptsH [b2415] and ptsI [b2416] and manZ [b1819] and manX [b1817] and manY [b1818]

110. KDO(2)-lipid IV A transport via ABC system (periplasm) (K2L4Aabcpp)
   ATP [cytosol] + H2O [cytosol] + KDO(2)-lipid IV(A) [cytosol] → ADP [cytosol] + H+ [cytosol] + KDO(2)-lipid IV(A) [periplasm] + Phosphate [cytosol] + flux forward coupling for R_K2L4Aabcpp [cytosol]
   Genes: msbA [b0914]

111. Fructose-6-phosphate transport via phosphate antiport (periplasm) (F6Pt6_2pp)
   D-Fructose 6-phosphate [periplasm] + 2 Phosphate [cytosol] → D-Fructose 6-phosphate [cytosol] + 2 Phosphate [periplasm] + flux forward coupling for R_F6Pt6_2pp [cytosol]
   Genes: uhpT [b3666]

112. D-Glucosamine 6-phosphate transport via phosphate antiport (periplasm) (GAM6Pt6_2pp)
   D-Glucosamine 6-phosphate [periplasm] + 2 Phosphate [cytosol] → D-Glucosamine 6-phosphate [cytosol] + 2 Phosphate [periplasm] + flux forward coupling for R_GAM6Pt6_2pp [cytosol]
   Genes: uhpT [b3666]

113. Phosphatidylethanolamine transport via ABC system (n-C14:1, periplasm) (PE141abcpp)
   ATP [cytosol] + H2O [cytosol] + Phosphatidylethanolamine (ditetradec-7-enoyl, n-C14:1) [cytosol] → ADP [cytosol] + H+ [cytosol] + Phosphatidylethanolamine (ditetradec-7-enoyl, n-C14:1) [periplasm] + Phosphate [cytosol] + flux forward coupling for R_PE141abcpp [cytosol]
   Genes: msbA [b0914]

114. Phosphatidylethanolamine transport via ABC system (n-C16:0, periplasm) (PE160abcpp)
   ATP [cytosol] + H2O [cytosol] + Phosphatidylethanolamine (dihexadecanoyl, n-C16:0) [cytosol] → ADP [cytosol] + H+ [cytosol] + Phosphatidylethanolamine (dihexadecanoyl, n-C16:0) [periplasm] + Phosphate [cytosol] + flux forward coupling for R_PE160abcpp [cytosol]
   Genes: msbA [b0914]

115. Phosphatidylethanolamine transport via ABC system (n-C16:1, periplasm) (PE161abcpp)
   ATP [cytosol] + H2O [cytosol] + Phosphatidylethanolamine (dihexadec-9enoyl, n-C16:1) [cytosol] → ADP [cytosol] + H+ [cytosol] + Phosphatidylethanolamine (dihexadec-9enoyl, n-C16:1) [periplasm] + Phosphate [cytosol] + flux forward coupling for R_PE161abcpp [cytosol]
   Genes: msbA [b0914]

116. Phosphatidylglycerol transport via ABC system (n-C14:0, periplasm) (PG140abcpp)
   ATP [cytosol] + H2O [cytosol] + Phosphatidylglycerol (ditetradecanoyl, n-C14:0) [cytosol] → ADP [cytosol] + H+ [cytosol] + Phosphatidylglycerol (ditetradecanoyl, n-C14:0) [periplasm] + Phosphate [cytosol] + flux forward coupling for R_PG140abcpp [cytosol]
   Genes: msbA [b0914]

117. Phosphatidylglycerol transport via ABC system (n-C14:1, periplasm) (PG141abcpp)
   ATP [cytosol] + H2O [cytosol] + Phosphatidylglycerol (ditetradec-7-enoyl, n-C14:1) [cytosol] → ADP [cytosol] + H+ [cytosol] + Phosphatidylglycerol (ditetradec-7-enoyl, n-C14:1) [periplasm] + Phosphate [cytosol] + flux forward coupling for R_PG141abcpp [cytosol]
   Genes: msbA [b0914]

118. 1,2 diacylglycerol transport via flipping (periplasm to cytoplasm, n-C14:0) (12DGR140tipp)
   1,2-Diacyl-sn-glycerol (ditetradecanoyl, n-C14:0) [periplasm] → 1,2-Diacyl-sn-glycerol (ditetradecanoyl, n-C14:0) [cytosol] + flux forward coupling for R_12DGR140tipp [cytosol]

119. Phosphatidylglycerol transport via ABC system (n-C18:0, periplasm) (PG180abcpp)
   ATP [cytosol] + H2O [cytosol] + Phosphatidylglycerol (dioctadecanoyl, n-C18:0) [cytosol] → ADP [cytosol] + H+ [cytosol] + Phosphatidylglycerol (dioctadecanoyl, n-C18:0) [periplasm] + Phosphate [cytosol] + flux forward coupling for R_PG180abcpp [cytosol]
   Genes: msbA [b0914]

120. 1,2 diacylglycerol transport via flipping (periplasm to cytoplasm, n-C16:0) (12DGR160tipp)
   1,2-Diacyl-sn-glycerol (dihexadecanoyl, n-C16:0) [periplasm] → 1,2-Diacyl-sn-glycerol (dihexadecanoyl, n-C16:0) [cytosol] + flux forward coupling for R_12DGR160tipp [cytosol]

121. Phosphatidylglycerol transport via ABC system (n-C18:1, periplasm) (PG181abcpp)
   ATP [cytosol] + H2O [cytosol] + Phosphatidylglycerol (dioctadec-11-enoyl, n-C18:1) [cytosol] → ADP [cytosol] + H+ [cytosol] + Phosphatidylglycerol (dioctadec-11-enoyl, n-C18:1) [periplasm] + Phosphate [cytosol] + flux forward coupling for R_PG181abcpp [cytosol]
   Genes: msbA [b0914]

122. Phosphatidylglycerophosphate transport via ABC system (n-C14:1, periplasm) (PGP141abcpp)
   ATP [cytosol] + H2O [cytosol] + Phosphatidylglycerophosphate (ditetradec-7-enoyl, n-C14:1) [cytosol] → ADP [cytosol] + H+ [cytosol] + Phosphatidylglycerophosphate (ditetradec-7-enoyl, n-C14:1) [periplasm] + Phosphate [cytosol] + flux forward coupling for R_PGP141abcpp [cytosol]
   Genes: msbA [b0914]

123. Phosphatidylglycerophosphate transport via ABC system (n-C16:0, periplasm) (PGP160abcpp)
   ATP [cytosol] + H2O [cytosol] + Phosphatidylglycerophosphate (dihexadecanoyl, n-C16:0) [cytosol] → ADP [cytosol] + H+ [cytosol] + Phosphatidylglycerophosphate (dihexadecanoyl, n-C16:0) [periplasm] + Phosphate [cytosol] + flux forward coupling for R_PGP160abcpp [cytosol]
   Genes: msbA [b0914]

124. 1,2 diacylglycerol transport via flipping (periplasm to cytoplasm, n-C18:0) (12DGR180tipp)
   1,2-Diacyl-sn-glycerol (dioctadecanoyl, n-C18:0) [periplasm] → 1,2-Diacyl-sn-glycerol (dioctadecanoyl, n-C18:0) [cytosol] + flux forward coupling for R_12DGR180tipp [cytosol]

125. Phosphatidylglycerophosphate transport via ABC system (n-C18:0, periplasm) (PGP180abcpp)
   ATP [cytosol] + H2O [cytosol] + Phosphatidylglycerophosphate (dioctadecanoyl, n-C18:0) [cytosol] → ADP [cytosol] + H+ [cytosol] + Phosphatidylglycerophosphate (dioctadecanoyl, n-C18:0) [periplasm] + Phosphate [cytosol] + flux forward coupling for R_PGP180abcpp [cytosol]
   Genes: msbA [b0914]

126. Phosphatidate transport via ABC system (n-C14:0, periplasm) (PA140abcpp)
   ATP [cytosol] + H2O [cytosol] + 1,2-ditetradecanoyl-sn-glycerol 3-phosphate [cytosol] → ADP [cytosol] + H+ [cytosol] + 1,2-ditetradecanoyl-sn-glycerol 3-phosphate [periplasm] + Phosphate [cytosol] + flux forward coupling for R_PA140abcpp [cytosol]
   Genes: msbA [b0914]